One subsystem of Path2Models BMID000000142797, a genome-scale metabolic model of Pectobacterium sp. (strain SCC3193): 2 reactions and 3 genes.
The model assigns no subsystems; reactions are grouped by the KEGG pathway of their KEGG reaction, so a group may be only a fragment of its pathway. Arrows are two-way because the pipeline did not curate directions.

1. L-Phenylalanine:2-oxoglutarate aminotransferase, EC 2.6.1.1, 2.6.1.24, 2.6.1.42, 2.6.1.5, 2.6.1.57, 2.6.1.58, 2.6.1.60, 2.6.1.7, 2.6.1.9
   2-oxoglutarate + L-phenylalanine ⇌ keto-phenylpyruvate + L-glutamate  (intracellular)
   Genes: W5S_3782 or W5S_1956 or W5S_2296
   KEGG R00694

2. L-phenylalanine:pyruvate aminotransferase, EC 2.6.1.58
   pyruvate + L-phenylalanine ⇌ keto-phenylpyruvate + L-alanine zwitterion  (intracellular)
   Genes: W5S_1956 or W5S_2296 or W5S_3782
   KEGG R00692

Subsystem: Tropane, piperidine and pyridine alkaloid biosynthesis